AGORA2 Enterococcus faecalis B2802: Cholesterol metabolism
Organism: Enterococcus faecalis B2802
4 reactions and 5 genes.

reaction | equation | compartment | EC | gene rule | PMID
Dimethylallyltranstransferase | Dimethylallyl diphosphate + Isopentenyl diphosphate -> Geranyl diphosphate + Diphosphate | cytosol | 2.5.1.1 | unknown genes and SOM_RS07935 and unknown gene | -
Geranyltranstransferase | Geranyl diphosphate + Isopentenyl diphosphate -> Farnesyl diphosphate + Diphosphate | cytosol | 2.5.1.10 | unknown genes and SOM_RS07935 | -
Farnesyltranstransferase | Farnesyl diphosphate + Isopentenyl diphosphate -> 2-trans,6-trans,10-trans-geranylgeranyl diphosphate(3-) + Diphosphate | cytosol | 2.5.1.29 | (SOM_RS13230 or SOM_RS19005) or SOM_RS19000 | -
Farnesyltranstransferase (Trans, Trans, Cis-Geranylgeranyl Diphosphate-Generating) | Farnesyl diphosphate + Isopentenyl diphosphate -> Diphosphate + trans,trans,cis-Geranylgeranyl diphosphate | cytosol | 2.5.1.- | SOM_RS15080 | -